One subsystem of ModelinRefCondition_fadh2_c (bgoli/cbmpy-dev), a genome-scale metabolic model of an organism or community that the file does not name: 19 reactions.
The model file names no subsystems; reactions are grouped by the subsystem or pathway that their identifiers have in BiGG, VMH, KEGG or MetaCyc, so a group may be only a fragment of its pathway.

1. Seryl-tRNA synthetase, EC 6.1.1.11
   ATP + L-Serine + tRNA(Ser) => Diphosphate + AMP + L-Seryl-tRNA(Ser)  (cytosol)

2. Threonyl-tRNA synthetase, EC 6.1.1.3
   ATP + L-Threonine + tRNA(Thr) => Diphosphate + AMP + L-Threonyl-tRNA(Thr)  (cytosol)

3. Prolyl-tRNA synthetase, EC 6.1.1.15
   ATP + L-Proline + tRNA(Pro) => Diphosphate + AMP + L-Prolyl-tRNA(Pro)  (cytosol)

4. Tryptophanyl-tRNA synthetase, EC 6.1.1.2
   ATP + L-Tryptophan + tRNA(Trp) => Diphosphate + AMP + L-Tryptophanyl-tRNA(Trp)  (cytosol)

5. Aspartyl-tRNA synthetase, EC 6.1.1.12, 6.1.1.23
   ATP + L-Aspartate + tRNA(Asp) => Diphosphate + AMP + L-Aspartyl-tRNA(Asp)  (cytosol)

6. Alanyl-tRNA synthetase, EC 6.1.1.7
   ATP + L-Alanine + tRNA(Ala) => Diphosphate + AMP + L-Alanyl-tRNA(Ala)  (cytosol)

7. Asparaginyl-tRNA synthetase, EC 6.1.1.22
   ATP + L-Asparagine + tRNA(Asn) => Diphosphate + AMP + L-Asparaginyl-tRNA(Asn)  (cytosol)

8. Arginyl-tRNA synthetase, EC 6.1.1.19
   ATP + L-Arginine + tRNA(Arg) => Diphosphate + AMP + L-Arginyl-tRNA(Arg)  (cytosol)

9. Lysyl-tRNA synthetase, EC 6.1.1.6
   ATP + L-Lysine + tRNA(Lys) => Diphosphate + AMP + L-Lysine-tRNA (Lys)  (cytosol)

10. Isoleucyl-tRNA synthetase, EC 6.1.1.5
   ATP + L-Isoleucine + tRNA(Ile) => Diphosphate + AMP + L-Isoleucyl-tRNA(Ile)  (cytosol)

11. Leucyl-tRNA synthetase, EC 6.1.1.4
   ATP + L-Leucine + tRNA(Leu) => Diphosphate + AMP + L-Leucyl-tRNA(Leu)  (cytosol)

12. Glycyl-tRNA synthetase, EC 6.1.1.14
   ATP + Glycine + tRNA(Gly) => Diphosphate + AMP + Glycyl-tRNA(Gly)  (cytosol)

13. Histidyl-tRNA synthetase, EC 6.1.1.21
   ATP + L-Histidine + tRNA(His) => Diphosphate + AMP + L-Histidyl-tRNA(His)  (cytosol)

14. Cysteinyl-tRNA synthetase, EC 6.1.1.15, 6.1.1.16
   ATP + L-Cysteine + tRNA(Cys) => Diphosphate + AMP + L-Cysteinyl-tRNA(Cys)  (cytosol)

15. Methionyl-tRNA synthetase, EC 6.1.1.10
   ATP + L-Methionine + tRNA(Met) => Diphosphate + AMP + L-Methionyl-tRNA (Met)  (cytosol)

16. Methionyl-tRNA formyltransferase, EC 2.1.2.9
   10-Formyltetrahydrofolate + L-Methionyl-tRNA (Met) => H+ + 5,6,7,8-Tetrahydrofolate + N-Formylmethionyl-tRNA  (cytosol)

17. tyrosyl-tRNA synthetase, EC 6.1.1.1
   ATP + L-Tyrosine + tRNA(Tyr) => Diphosphate + AMP + L-Tyrosyl-tRNA(Tyr)  (cytosol)

18. Valyl-tRNA synthetase, EC 6.1.1.9
   ATP + L-Valine + tRNA(Val) => Diphosphate + AMP + L-Valyl-tRNA(Val)  (cytosol)

19. Phenylalanyl-tRNA synthetase, EC 6.1.1.20
   ATP + L-Phenylalanine + tRNA(Phe) <=> Diphosphate + AMP + L-Phenylalanyl-tRNA(Phe)  (cytosol)

Subsystem: tRNA charging